2032625.0 (lanl/friendlyNets): Reactions with no subsystem (part 1 of 3)
Organism: Halomonas salipaludis
364 reactions and 278 genes.

reaction | equation | compartment | EC | gene rule | PMID
rxn05250_c0: FACOAL160(ISO) | fa6 + ATP + CoA -> AMP + fa6coa + PPi | cytosol | 6.2.1.3 | WP_095623051.1 or WP_095621258.1 or WP_095623078.1 or WP_095621649.1 or WP_095619638.1 or WP_095620117.1 | -
rxn10210_c0: isohexadecanoyl-glycerol-3-phosphate O-acyltransferase | Glycerol-3-phosphate + fa6coa -> 1-isohexadecanoyl-sn-glycerol 3-phosphate + CoA | cytosol | 2.3.1.15 | WP_095621661.1 | -
rxn02632_c0: (S,S)-Butane-2,3-diol:NAD+ oxidoreductase | (S,S)-2,3-Butanediol + NAD <-> (S)-Acetoin + NADH + H+ | cytosol | - | WP_095621780.1 | -
rxn05457_c0: [Acyl-carrier-protein] acetyltransferase | Myristoyl-ACP + CoA <-> Myristoyl-CoA + ACP | cytosol | - | WP_095622125.1 | -
rxn08441_c0: myristoyl-CoA hydrolase | H2O + Myristoyl-CoA -> CoA + H+ + Myristic acid | cytosol | 3.1.2.2 | WP_095621627.1 | -
rxn08839_c0: Lysophospholipase L2 (2-acylglycerophosphoethanolamine, n-C14:0) | 2-Acyl-sn-glycero-3-phosphoethanolamine tetradecanoyl + H2O <-> Myristic acid + H+ + Glycerophosphoethanolamine | cytosol | 3.1.1.5 | WP_095620682.1 or WP_095620884.1 | -
rxn08807_c0: Lysophospholipase L1 (2-acylglycerophosphoethanolamine, n-C16:1) (periplasm) | 1-Acyl-sn-glycero-3-phosphoethanolamine hexadec-9-enoyl + H2O <-> Glycerophosphoethanolamine + hexadecenoate + H+ | cytosol | 3.1.1.5 | WP_095620682.1 or WP_095620884.1 | -
rxn08838_c0: Lysophospholipase L2 (2-acylglycerophosphoethanolamine, n-C12:0) | 2-Acyl-sn-glycero-3-phosphoethanolamine dodecanoyl + H2O <-> H+ + Glycerophosphoethanolamine + ddca | cytosol | 3.1.1.5 | WP_095620682.1 or WP_095620884.1 | -
rxn08809_c0: Lysophospholipase L1 (2-acylglycerophosphoethanolamine, n-C18:1) (periplasm) | L-2-Lysophosphatidylethanolamine + H2O <-> H+ + Glycerophosphoethanolamine + octadecenoate | cytosol | 3.1.1.5 | WP_095620682.1 or WP_095620884.1 | -
rxn08841_c0: Lysophospholipase L2 (2-acylglycerophosphoethanolamine, n-C16:0) | 2-Acyl-sn-glycero-3-phosphoethanolamine (n-C16:0) + H2O <-> Palmitate + H+ + Glycerophosphoethanolamine | cytosol | 3.1.1.5 | WP_095620682.1 or WP_095620884.1 | -
rxn08799_c0: Lysophospholipase L1 (2-acylglycerophosphotidate, n-C16:0) (periplasm) | 1-hexadecanoyl-sn-glycerol 3-phosphate + H2O <-> 2 H+ + Glycerol-3-phosphate + Palmitate | cytosol | 3.1.1.5 | WP_095620682.1 or WP_095620884.1 | -
rxn10262_c0: isopentadecanoyl-CDPdiacylglycerol:sn-glycerol-3-phosphate 3-phosphatidyltransferase | Glycerol-3-phosphate + CDP-1,2-diisopentadecanoylglycerol <-> Diisopentadecanoylphosphatidylglycerophosphate + CMP | cytosol | 2.7.8.5 | WP_095618949.1 | -
rxn10268_c0: isopentadecanoyl-Phosphatidylglycerophosphate phosphohydrolase | H2O + Diisopentadecanoylphosphatidylglycerophosphate -> Diisopentadecanoylphosphatidylglycerol + Phosphate + H+ | cytosol | 3.1.3.27 | WP_229358942.1 or WP_095621076.1 | -
rxn10209_c0: anteisopentadecanoyl-glycerol-3-phosphate O-acyltransferase | fa4coa + Glycerol-3-phosphate -> 1-anteisopentadecanoyl-sn-glycerol 3-phosphate + CoA | cytosol | 2.3.1.15 | WP_095621661.1 | -
rxn10205_c0: isoheptadecanoyl-glycerol-3-phosphate O-acyltransferase | fa11coa + Glycerol-3-phosphate -> 1-isoheptadecanoyl-sn-glycerol 3-phosphate + CoA | cytosol | 2.3.1.15 | WP_095621661.1 | -
rxn08817_c0: Lysophospholipase L2 (2-acylglycerophosphotidate, n-C12:0) | 2-dodecanoyl-sn-glycerol 3-phosphate + H2O <-> ddca + 2 H+ + Glycerol-3-phosphate | cytosol | 3.1.1.5 | WP_095620682.1 or WP_095620884.1 | -
rxn08796_c0: Lysophospholipase L1 (2-acylglycerophosphotidate, n-C12:0) (periplasm) | 1-dodecanoyl-sn-glycerol 3-phosphate + H2O <-> H+ + Glycerol-3-phosphate + ddca | cytosol | 3.1.1.5 | WP_095620682.1 or WP_095620884.1 | -
rxn08823_c0: Lysophospholipase L2 (2-acylglycerophosphotidate, n-C18:1) | 2-octadec-11-enoyl-sn-glycerol 3-phosphate + H2O <-> 2 H+ + Glycerol-3-phosphate + octadecenoate | cytosol | 3.1.1.5 | WP_095620682.1 or WP_095620884.1 | -
rxn08802_c0: Lysophospholipase L1 (2-acylglycerophosphotidate, n-C18:1) (periplasm) | 1-octadec-11-enoyl-sn-glycerol 3-phosphate + H2O <-> 2 H+ + Glycerol-3-phosphate + octadecenoate | cytosol | 3.1.1.5 | WP_095620682.1 or WP_095620884.1 | -
rxn10263_c0: anteisopentadecanoyl-CDPdiacylglycerol:sn-glycerol-3-phosphate 3-phosphatidyltransferase | Glycerol-3-phosphate + CDP-1,2-dianteisopentadecanoylglycerol <-> Dianteisopentadecanoylphosphatidylglycerophosphate + CMP | cytosol | 2.7.8.5 | WP_095618949.1 | -
rxn10269_c0: anteisopentadecanoyl-Phosphatidylglycerophosphate phosphohydrolase | H2O + Dianteisopentadecanoylphosphatidylglycerophosphate -> Dianteisopentadecanoylphosphatidylglycerol + Phosphate + H+ | cytosol | 3.1.3.27 | WP_229358942.1 or WP_095621076.1 | -
rxn08551_c0: glycerol-3-phosphate acyltransferase (C18:0) | Octadecanoyl-ACP + H+ + Glycerol-3-phosphate -> 1-octadecanoyl-sn-glycerol 3-phosphate + ACP | cytosol | 2.3.1.15 | WP_095621661.1 | -
rxn05459_c0: stearyl-ACP:[acyl-carrier-protein] transferase | Octodecanoyl-ACP + CoA + H+ <-> strcoa + ACP | cytosol | 2.3.1.3 | WP_095622125.1 | -
rxn08017_c0: acyl-[acyl-carrier-protein] synthetase  (n-C16:1) | ATP + ACP + hexadecenoate -> Hexadecenoyl-ACP + PPi + AMP + 2 H+ | cytosol | 6.2.1.20 | WP_229358966.1 or WP_095619782.1 or WP_016414620.1 or WP_229359068.1 | -
rxn08550_c0: glycerol-3-phosphate acyltransferase (C16:1) | 2 H+ + Glycerol-3-phosphate + Hexadecenoyl-ACP -> 1-hexadec-9-enoyl-sn-glycerol 3-phosphate + ACP | cytosol | 2.3.1.15 | WP_095621661.1 | -
rxn08016_c0: palmitate-[acyl-carrier-protein] ligase | ATP + Palmitate + ACP -> Palmitoyl-ACP + PPi + AMP + 2 H+ | cytosol | 6.2.1.20 | WP_229359068.1 | -
rxn08549_c0: glycerol-3-phosphate acyltransferase (C16:0) | 2 H+ + Glycerol-3-phosphate + Palmitoyl-ACP -> ACP + 1-hexadecanoyl-sn-glycerol 3-phosphate | cytosol | 2.3.1.15 | WP_095621661.1 or WP_229358966.1 or WP_095619782.1 or WP_016414620.1 | -
rxn08022_c0: acyl-[acyl-carrier-protein] synthetase  (n-C8:0) | octanoate + ATP + ACP -> Octanoyl-ACP + PPi + AMP + H+ | cytosol | 6.2.1.20, 6.2.1.47 | WP_229359068.1 | -
rxn08020_c0: laurate-[acyl-carrier-protein] ligase | ATP + ddca + ACP -> PPi + AMP + H+ + Dodecanoyl-ACP | cytosol | 6.2.1.20 | WP_229358966.1 or WP_095619782.1 or WP_016414620.1 or WP_229359068.1 | -
rxn08546_c0: glycerol-3-phosphate acyltransferase (C12:0) | Glycerol-3-phosphate + Dodecanoyl-ACP -> ACP + 1-dodecanoyl-sn-glycerol 3-phosphate | cytosol | 2.3.1.15 | WP_095621661.1 or WP_229358966.1 or WP_095619782.1 or WP_016414620.1 | -
rxn08015_c0: acyl-[acyl-carrier-protein] synthetase  (n-C14:1) | ATP + ACP + tetradecenoate -> PPi + AMP + 2 H+ + Tetradecenoyl-ACP | cytosol | 6.2.1.20 | WP_229358966.1 or WP_095619782.1 or WP_016414620.1 | -
rxn08548_c0: glycerol-3-phosphate acyltransferase (C14:1) | Tetradecenoyl-ACP + 2 H+ + Glycerol-3-phosphate -> ACP + 1-tetradec-7-enoyl-sn-glycerol 3-phosphate | cytosol | 2.3.1.15 | WP_095621661.1 or WP_229358966.1 or WP_095619782.1 or WP_016414620.1 | -
bio1: biomass | 0.00280616 Siroheme + 0.0250106 core oligosaccharide lipid A + 0.0311453 Stearoylcardiolipin (B. subtilis) + 0.00280616 Calomide + 0.00280616 Tetrahydrofolate + 0.00280616 Ubiquinone-8 + 0.00280616 Heme + 0.00280616 Fe2+ + 0.0250106 Peptidoglycan polymer (n subunits) + 0.00280616 Menaquinone 8 + 0.00280616 Riboflavin + 0.00280616 NAD + 40.1102 ATP + 0.219088 L-Glutamate + 0.0908319 UTP + 0.00280616 FMN + 0.00280616 Spermidine + 0.00280616 CoA + 0.0311453 phosphatidylethanolamine dioctadecanoyl + 0.0311453 Phosphatidylglycerol dioctadecanoyl + 0.00280616 Sulfate + 0.427934 L-Alanine + DNA replication + 0.00280616 Mn2+ + 0.00280616 Zn2+ + 0.211073 L-Threonine + 0.00280616 10-Formyltetrahydrofolate + 0.00280616 Pyridoxal phosphate + 0.00280616 BIOT + 0.00280616 ACP + 0.246697 L-Arginine + 0.00280616 S-Adenosyl-L-methionine + 0.0157642 TTP + Protein biosynthesis + 0.135407 GTP + 0.375389 L-Leucine + 0.00280616 GSH + 0.00280616 Co2+ + 0.00280616 Cu2+ + 0.200831 L-Aspartate + 0.184355 L-Proline + 0.0841036 CTP + 0.00280616 2-Demethylmenaquinone 8 + 0.241799 L-Isoleucine + 0.219088 L-Glutamine + 0.00280616 NADP + 0.00280616 5-Methyltetrahydrofolate + 0.00280616 Ca2+ + 0.50987 Glycine + 0.154519 L-Phenylalanine + RNA transcription + 0.00280616 Putrescine + 0.0162769 dCTP + 0.200831 L-Asparagine + 0.127801 L-Methionine + 0.00280616 UDP-N-acetylglucosamine + 0.0157642 dATP + 0.00280616 Cl- + 0.352233 L-Valine + 0.0250106 Bactoprenyl diphosphate + 0.120677 L-Tyrosine + 0.0472019 L-Tryptophan + 0.0162769 dGTP + 0.00280616 fe3 + 0.0761465 L-Cysteine + 0.00280616 TPP + 0.0792636 L-Histidine + 35.5403 H2O + 0.00280616 FAD + 0.179456 L-Serine + 0.00280616 K+ + 0.285438 L-Lysine + 0.00280616 Mg -> Biomass + 0.00280616 apo-ACP + 40 ADP + 40 H+ + 0.4846 PPi + 39.9972 Phosphate + 0.00280616 Dimethylbenzimidazole + 0.0250106 Peptidoglycan polymer (n-1 subunits) + 0.00280616 Cobinamide | cytosol | - | - | -
rxn10199_c0: Peptidoglycan subunit synthesis | Peptidoglycan polymer (n-1 subunits) + Undecaprenyl-diphospho-N-acetylmuramoyl--N-acetylglucosamine-L-ala-D-glu-meso-2-6-diaminopimeloyl-D-ala-D-ala <-> Bactoprenyl diphosphate + Peptidoglycan polymer (n subunits) | cytosol | - | WP_095621453.1 | -
rxn08798_c0: Lysophospholipase L1 (2-acylglycerophosphotidate, n-C14:1) (periplasm) | 1-tetradec-7-enoyl-sn-glycerol 3-phosphate + H2O -> 2 H+ + Glycerol-3-phosphate + tetradecenoate | cytosol | 3.1.1.5 | WP_095620682.1 or WP_095620884.1 | -
rxn09111_c0: Phosphatidylglycerol synthase (n-C16:0) | CDP-1,2-dihexadecanoylglycerol + Glycerol-3-phosphate <-> Phosphatidylglycerophosphate dihexadecanoyl + CMP | cytosol | 2.7.8.5 | WP_095618949.1 | -
rxn09104_c0: phosphatidylglycerol phosphate phosphatase (n-C16:0) | H2O + Phosphatidylglycerophosphate dihexadecanoyl -> Phosphate + H+ + Phosphatidylglycerol dihexadecanoyl | cytosol | 3.1.3.27 | WP_229358942.1 or WP_095621076.1 | -
rxn08120_c0: apolipoprotein N-acyltransferase (phosphatidylglycerol, periplasm) | Phosphatidylglycerol dihexadecanoyl + applipoprotein <-> 2-Acyl-sn-glycero-3-phosphoglycerol hexadecanoyl + H+ + Lipoprotein | cytosol | - | WP_095621802.1 or WP_229359160.1 | -
rxn08119_c0: apolipoprotein N-acyltransferase (phosphatidylethanolamine, periplasm) | applipoprotein + phosphatidylethanolamine dihexadecanoyl <-> Lipoprotein + H+ + 2-Acyl-sn-glycero-3-phosphoethanolamine (n-C16:0) | cytosol | - | WP_095621802.1 or WP_229359160.1 | -
rxn07949_c0: 2-acyl-glycerophospho-ethanolamine acyltransferase (n-C16:0) | ATP + Palmitate + 2-Acyl-sn-glycero-3-phosphoethanolamine (n-C16:0) -> PPi + AMP + H+ + phosphatidylethanolamine dihexadecanoyl | cytosol | 2.3.1.40 | WP_229359068.1 | -
rxn07963_c0: 2-acyl-glycerophospho-glycerol acyltransferase (n-C16:0) | ATP + Palmitate + 2-Acyl-sn-glycero-3-phosphoglycerol hexadecanoyl -> PPi + AMP + H+ + Phosphatidylglycerol dihexadecanoyl | cytosol | 2.3.1.40 | WP_229359068.1 | -
rxn08848_c0: Lysophospholipase L2 (2-acylglycerophosphoglycerol, n-C16:0) | H2O + 2-Acyl-sn-glycero-3-phosphoglycerol hexadecanoyl <-> H+ + Palmitate + Glycerophosphoglycerol | cytosol | 3.1.1.5 | WP_095620682.1 or WP_095620884.1 | -
rxn08820_c0: Lysophospholipase L2 (2-acylglycerophosphotidate, n-C16:0) | 2-hexadecanoyl-sn-glycerol 3-phosphate + H2O <-> 2 H+ + Glycerol-3-phosphate + Palmitate | cytosol | 3.1.1.5 | WP_095620682.1 or WP_095620884.1 | -
rxn09114_c0: Phosphatidylglycerol synthase (n-C18:1) | CDP-1,2-dioctadec-11-enoylglycerol + Glycerol-3-phosphate <-> Phosphatidylglycerophosphate dioctadec-11-enoyl + CMP | cytosol | 2.7.8.5 | WP_095618949.1 | -
rxn09107_c0: phosphatidylglycerol phosphate phosphatase (n-C18:1) | H2O + Phosphatidylglycerophosphate dioctadec-11-enoyl -> Phosphate + H+ + Phosphatidylglycerol dioctadec-11-enoyl | cytosol | 3.1.3.27 | WP_229358942.1 or WP_095621076.1 | -
rxn08822_c0: Lysophospholipase L2 (2-acylglycerophosphotidate, n-C18:0) | 2-octadecanoyl-sn-glycerol 3-phosphate + H2O <-> 2 H+ + Glycerol-3-phosphate + ocdca | cytosol | 3.1.1.5 | WP_095620682.1 or WP_095620884.1 | -
rxn10208_c0: isopentadecanoyl-glycerol-3-phosphate O-acyltransferase | fa3coa + Glycerol-3-phosphate -> 1-isopentadecanoyl-sn-glycerol 3-phosphate + CoA | cytosol | 2.3.1.15 | WP_095621661.1 | -
rxn08801_c0: Lysophospholipase L1 (2-acylglycerophosphotidate, n-C18:0) (periplasm) | H2O + 1-octadecanoyl-sn-glycerol 3-phosphate <-> H+ + Glycerol-3-phosphate + ocdca | cytosol | 3.1.1.5 | WP_095620682.1 or WP_095620884.1 | -
rxn10264_c0: isohexadecanoyl-CDPdiacylglycerol:sn-glycerol-3-phosphate 3-phosphatidyltransferase | Glycerol-3-phosphate + CDP-1,2-diisohexadecanoylglycerol <-> CMP + Diisohexadecanoylphosphatidylglycerophosphate | cytosol | 2.7.8.5 | WP_095618949.1 | -
rxn10270_c0: isohexadecanoyl-Phosphatidylglycerophosphate phosphohydrolase | Diisohexadecanoylphosphatidylglycerophosphate + H2O -> Diisohexadecanoylphosphatidylglycerol + Phosphate + H+ | cytosol | 3.1.3.27 | WP_229358942.1 or WP_095621076.1 | -
rxn08821_c0: Lysophospholipase L2 (2-acylglycerophosphotidate, n-C16:1) | 2-hexadec-9-enoyl-sn-glycerol 3-phosphate + H2O <-> 2 H+ + Glycerol-3-phosphate + hexadecenoate | cytosol | 3.1.1.5 | WP_095620682.1 or WP_095620884.1 | -
rxn08557_c0: glycerol-3-phosphate dehydrogenase (menaquinone-8) | Glycerol-3-phosphate + Menaquinone 8 -> Glycerone-phosphate + Menaquinol 8 | cytosol | 1.1.99.5 | WP_217987753.1 or WP_095623564.1 | -
rxn08527_c0: fumarate reductase | Fumarate + Menaquinol 8 <-> Succinate + Menaquinone 8 | cytosol | 1.3.99.1 | WP_089657670.1 and WP_198034486.1 | -
rxn08528_c0: fumarate reductase | Fumarate + 2-Demethylmenaquinol 8 <-> Succinate + 2-Demethylmenaquinone 8 | cytosol | 1.3.99.1 | WP_089657670.1 and WP_198034486.1 | -
rxn08976_c0: quinone reductase | 2-Demethylmenaquinone 8 + NADH + H+ -> 2-Demethylmenaquinol 8 + NAD | cytosol | 1.6.5.2, 1.6.5.3 | WP_095621822.1 | -
rxn08657_c0: Glycolate oxidase | Glycolate + 2-Demethylmenaquinone 8 -> Glyoxalate + 2-Demethylmenaquinol 8 | cytosol | - | WP_095619920.1 and WP_095619921.1 and WP_095619922.1 | -
rxn05734_c0: aldehyde dehydrogenase (glyoxylate, NAD) | H2O + NAD + Glyoxalate <-> Oxalate + NADH + 2 H+ | cytosol | - | WP_095619500.1 or WP_095618830.1 or WP_095620094.1 or WP_176475711.1 or WP_217987757.1 or WP_095619424.1 or WP_095619976.1 or WP_095619520.1 or WP_095622559.1 or WP_095619849.1 or WP_095622043.1 or WP_095622585.1 or WP_095622932.1 or WP_095620071.1 | -
rxn08655_c0: Glycolate oxidase | Glycolate + Ubiquinone-8 <-> Glyoxalate + Ubiquinol-8 | cytosol | - | WP_095619920.1 and WP_095619921.1 and WP_095619922.1 | -
rxn23589_c0: RXN-13329 | NH3 + Glyoxalate -> H2O + Iminoglycine | cytosol | - | - | -
rxn10094_c0: S-adenosylmethione:2-demethylmenaquinone methyltransferase | S-Adenosyl-L-methionine + 2-Demethylmenaquinone 8 -> S-Adenosyl-homocysteine + H+ + Menaquinone 8 | cytosol | - | - | -
rxn08971_c0: NADH dehydrogenase (menaquinone-8 & 0 protons) | Menaquinone 8 + NADH + H+ -> Menaquinol 8 + NAD | cytosol | 1.6.5.3 | WP_095621822.1 | -
rxn08336_c0: dihydroorotic acid (menaquinone-8) | S-Dihydroorotate + Menaquinone 8 -> Orotate + Menaquinol 8 | cytosol | 1.3.3.1 | WP_095619696.1 | -
rxn08901_c0: Malate dehydrogenase (menaquinone 8 as acceptor) | L-Malate + Menaquinone 8 -> Oxaloacetate + Menaquinol 8 | cytosol | 1.1.99.16 | WP_095621048.1 | -
rxn08793_c0: L-Lactate dehydrogenase (menaquinone) | L-Lactate + Menaquinone 8 -> Pyruvate + Menaquinol 8 | cytosol | 1.1.2.3 | WP_095623077.1 or WP_095620623.1 | -
rxn00460_c0: UTP:pyruvate 2-O-phosphotransferase | UTP + Pyruvate -> UDP + Phosphoenolpyruvate + H+ | cytosol | 2.7.1.40 | WP_095620599.1 or WP_095622849.1 | -
rxn00411_c0: CTP:pyruvate 2-O-phosphotransferase | Pyruvate + CTP -> Phosphoenolpyruvate + H+ + CDP | cytosol | 2.7.1.40 | WP_095620599.1 or WP_095622849.1 | -
rxn09233_c0: ribonucleoside-diphosphate reductase (CDP) (glutaredoxin) | CDP + glutaredoxin (reduced) <-> H2O + dCDP + glutaredoxin (oxidized) | cytosol | - | WP_095619176.1 | -
rxn09231_c0: ribonucleoside-diphosphate reductase (ADP) (glutaredoxin) | glutaredoxin (reduced) + ADP <-> dADP + glutaredoxin (oxidized) + H2O | cytosol | - | WP_095619176.1 | -
rxn09562_c0: guanylate kinase (GMP:dATP) | dATP + H+ + GMP <-> GDP + dADP | cytosol | - | WP_095620478.1 | -
rxn09234_c0: ribonucleoside-diphosphate reductase (UDP) (glutaredoxin) | UDP + glutaredoxin (reduced) <-> H2O + dUDP + glutaredoxin (oxidized) | cytosol | - | WP_095619176.1 | -
rxn09069_c0: phosphoadenylyl-sulfate reductase (glutaredoxin) | 3-phosphoadenylylsulfate + glutaredoxin (reduced) <-> Adenosine 3-5-bisphosphate + H+ + Sulfite + glutaredoxin (oxidized) | cytosol | 1.8.4.8 | WP_095619176.1 | -
rxn00137_c0: Adenosine 3',5'-bisphosphate 3'-phosphohydrolase | Adenosine 3-5-bisphosphate + H2O -> Phosphate + AMP | cytosol | 3.1.3.7 | WP_095619473.1 | -
rxn08656_c0: Glycolate oxidase | Glycolate + Menaquinone 8 -> Glyoxalate + Menaquinol 8 | cytosol | - | WP_095619920.1 and WP_095619921.1 and WP_095619922.1 | -
rxn09113_c0: Phosphatidylglycerol synthase (n-C18:0) | Glycerol-3-phosphate + CDP-1,2-dioctadecanoylglycerol <-> CMP + Phosphatidylglycerophosphate dioctadecanoyl | cytosol | 2.7.8.5 | WP_095618949.1 | -
rxn09106_c0: phosphatidylglycerol phosphate phosphatase (n-C18:0) | Phosphatidylglycerophosphate dioctadecanoyl + H2O -> Phosphate + H+ + Phosphatidylglycerol dioctadecanoyl | cytosol | 3.1.3.27 | WP_229358942.1 or WP_095621076.1 | -
rxn10336_c0: stearoyl-cardiolipin synthase | 2 Phosphatidylglycerol dioctadecanoyl -> Glycerol + Stearoylcardiolipin (B. subtilis) | cytosol | - | - | -
rxn08547_c0: glycerol-3-phosphate acyltransferase (C14:0) | Glycerol-3-phosphate + Myristoyl-ACP -> ACP + 1-tetradecanoyl-sn-glycerol 3-phosphate | cytosol | 2.3.1.15 | WP_095621661.1 | -
rxn08084_c0: 1-tetradecanoyl-sn-glycerol 3-phosphate O-acyltransferase (n-C14:0) | 1-tetradecanoyl-sn-glycerol 3-phosphate + H+ + Myristoyl-ACP -> 1,2-ditetradecanoyl-sn-glycerol 3-phosphate + ACP | cytosol | 2.3.1.51 | WP_176475887.1 | -
rxn08307_c0: CDP-diacylglycerol synthetase (n-C14:0) | CTP + 1,2-ditetradecanoyl-sn-glycerol 3-phosphate -> PPi + H+ + CDP-1,2-ditetradecanoylglycerol | cytosol | 2.7.7.41 | WP_095621419.1 | -
rxn09206_c0: Phosphatidylserine syntase (n-C14:0) | CDP-1,2-ditetradecanoylglycerol + L-Serine -> phosphatidylserine ditetradecanoyl + CMP + 2 H+ | cytosol | 2.7.8.8 | WP_095623107.1 | -
rxn09198_c0: Phosphatidylserine decarboxylase (n-C14:0) | 2 H+ + phosphatidylserine ditetradecanoyl -> phosphatidylethanolamine ditetradecanoyl + CO2 | cytosol | 4.1.1.65 | WP_095620980.1 | -
rxn09109_c0: Phosphatidylglycerol synthase (n-C14:0) | Glycerol-3-phosphate + CDP-1,2-ditetradecanoylglycerol <-> CMP + Phosphatidylglycerophosphate ditetradecanoyl | cytosol | 2.7.8.5 | WP_095618949.1 | -
rxn09102_c0: phosphatidylglycerol phosphate phosphatase (n-C14:0) | Phosphatidylglycerophosphate ditetradecanoyl + H2O -> Phosphatidylglycerol ditetradecanoyl + Phosphate + H+ | cytosol | 3.1.3.27 | WP_229358942.1 or WP_095621076.1 | -
rxn08797_c0: Lysophospholipase L1 (2-acylglycerophosphotidate, n-C14:0) (periplasm) | H2O + 1-tetradecanoyl-sn-glycerol 3-phosphate <-> H+ + Glycerol-3-phosphate + Myristic acid | cytosol | 3.1.1.5 | WP_095620682.1 or WP_095620884.1 | -
rxn10207_c0: isotetradecanoyl-glycerol-3-phosphate O-acyltransferase | fa1coa + Glycerol-3-phosphate -> 1-isotetradecanoyl-sn-glycerol 3-phosphate + CoA | cytosol | 2.3.1.15 | WP_095621661.1 | -
rxn10203_c0: myristoyl-glycerol-3-phosphate O-acyltransferase | Glycerol-3-phosphate + Myristoyl-CoA -> CoA + 1-tetradecanoyl-sn-glycerol 3-phosphate | cytosol | 2.3.1.15 | WP_095621661.1 | -
rxn08552_c0: glycerol-3-phosphate acyltransferase (C18:1) | 2 H+ + Glycerol-3-phosphate + Octadecenoyl-ACP -> ACP + 1-octadec-11-enoyl-sn-glycerol 3-phosphate | cytosol | 2.3.1.15 | WP_095621661.1 | -
rxn08089_c0: 1-octadec-7-enoyl-sn-glycerol 3-phosphate O-acyltransferase (n-C18:1) | Octadecenoyl-ACP + H+ + 1-octadec-11-enoyl-sn-glycerol 3-phosphate -> ACP + 1,2-dioctadec-11-enoyl-sn-glycerol 3-phosphate | cytosol | 2.3.1.51 | WP_176475887.1 | -
rxn08300_c0: diacylglycerol kinase (n-C18:1) | 1,2-Diacyl-sn-glycerol dioctadec-11-enoyl + ATP <-> 1,2-dioctadec-11-enoyl-sn-glycerol 3-phosphate + ADP | cytosol | 2.7.1.107 | WP_095622695.1 | -
rxn08312_c0: CDP-diacylglycerol synthetase (n-C18:1) | CTP + 1,2-dioctadec-11-enoyl-sn-glycerol 3-phosphate -> PPi + H+ + CDP-1,2-dioctadec-11-enoylglycerol | cytosol | 2.7.7.41 | WP_095621419.1 | -
rxn09211_c0: Phosphatidylserine syntase (n-C18:1) | L-Serine + CDP-1,2-dioctadec-11-enoylglycerol -> phosphatidylserine dioctadec-11-enoyl + CMP + 2 H+ | cytosol | 2.7.8.8 | WP_095623107.1 | -
rxn09203_c0: Phosphatidylserine decarboxylase (n-C18:1) | 2 H+ + phosphatidylserine dioctadec-11-enoyl -> CO2 + phosphatidylethanolamine dioctadec-11-enoyl | cytosol | 4.1.1.65 | WP_095620980.1 | -
rxn09110_c0: Phosphatidylglycerol synthase (n-C14:1) | Glycerol-3-phosphate + CDP-1,2-ditetradec-7-enoylglycerol <-> CMP + Phosphatidylglycerophosphate ditetradec-7-enoyl | cytosol | 2.7.8.5 | WP_095618949.1 | -
rxn09103_c0: phosphatidylglycerol phosphate phosphatase (n-C14:1) | Phosphatidylglycerophosphate ditetradec-7-enoyl + H2O -> Phosphatidylglycerol ditetradec-7-enoyl + Phosphate + H+ | cytosol | 3.1.3.27 | WP_229358942.1 or WP_095621076.1 | -
rxn08818_c0: Lysophospholipase L2 (2-acylglycerophosphotidate, n-C14:0) | 2-tetradecanoyl-sn-glycerol 3-phosphate + H2O <-> 2 H+ + Glycerol-3-phosphate + Myristic acid | cytosol | 3.1.1.5 | WP_095620682.1 or WP_095620884.1 | -
rxn08668_c0: Glycerophosphodiester phosphodiesterase (Glycerophosphoserine) | Glycerophosphoserine + H2O <-> L-Serine + H+ + Glycerol-3-phosphate | cytosol | 3.1.4.46 | WP_095618901.1 or WP_095620847.1 or WP_095620341.1 or WP_095619036.1 | -
rxn10231_c0: isohexadecanoyl-CDPdiacylglycerol-serine O-phosphatidyltransferase | CDP-1,2-diisohexadecanoylglycerol + L-Serine -> Diisohexadecanoylphosphatidylserine + CMP + 2 H+ | cytosol | 2.7.8.8 | WP_095623107.1 | -
rxn10237_c0: isohexadecanoyl-phosphatidylserine decarboxylase | 2 H+ + Diisohexadecanoylphosphatidylserine -> Diisohexadecanoylphosphatidylethanolamine + CO2 | cytosol | 4.1.1.65 | WP_095620980.1 | -
rxn10228_c0: isotetradecanoyl-CDPdiacylglycerol-serine O-phosphatidyltransferase | CDP-1,2-diisotetradecanoylglycerol + L-Serine -> Diisotetradecanoylphosphatidylserine + CMP + 2 H+ | cytosol | 2.7.8.8 | WP_095623107.1 | -
rxn10234_c0: isotetradecanoyl-phosphatidylserine decarboxylase | 2 H+ + Diisotetradecanoylphosphatidylserine -> Diisotetradecanoylphosphatidylethanolamine + CO2 | cytosol | 4.1.1.65 | WP_095620980.1 | -
rxn09209_c0: Phosphatidylserine syntase (n-C16:1) | CDP-1,2-dihexadec-9-enoylglycerol + L-Serine -> phosphatidylserine dihexadec-9-enoyl + CMP + 2 H+ | cytosol | 2.7.8.8 | WP_095623107.1 | -
rxn09201_c0: Phosphatidylserine decarboxylase (n-C16:1) | 2 H+ + phosphatidylserine dihexadec-9-enoyl -> phosphatidylethanolamine dihexadec-9enoyl + CO2 | cytosol | 4.1.1.65 | WP_095620980.1 | -
rxn10230_c0: anteisopentadecanoyl-CDPdiacylglycerol-serine O-phosphatidyltransferase | CDP-1,2-dianteisopentadecanoylglycerol + L-Serine -> Dianteisopentadecanoylphosphatidylserine + CMP + 2 H+ | cytosol | 2.7.8.8 | WP_095623107.1 | -
rxn10236_c0: anteisopentadecanoyl-phosphatidylserine decarboxylase | 2 H+ + Dianteisopentadecanoylphosphatidylserine -> Dianteisopentadecanoylphosphatidylethanolamine + CO2 | cytosol | 4.1.1.65 | WP_095620980.1 | -
rxn10227_c0: anteisoheptadecanoyl-CDPdiacylglycerol-serine O-phosphatidyltransferase | CDP-1,2-dianteisoheptadecanoylglycerol + L-Serine -> Dianteisoheptadecanoylphosphatidylserine + CMP + 2 H+ | cytosol | 2.7.8.8 | WP_095623107.1 | -
rxn10233_c0: anteisoheptadecanoyl-phosphatidylserine decarboxylase | 2 H+ + Dianteisoheptadecanoylphosphatidylserine -> Dianteisoheptadecanoylphosphatidylethanolamine + CO2 | cytosol | 4.1.1.65 | WP_095620980.1 | -
rxn09210_c0: Phosphatidylserine syntase (n-C18:0) | L-Serine + CDP-1,2-dioctadecanoylglycerol -> CMP + 2 H+ + phosphatidylserine dioctadecanoyl | cytosol | 2.7.8.8 | WP_095623107.1 | -
rxn09202_c0: Phosphatidylserine decarboxylase (n-C18:0) | phosphatidylserine dioctadecanoyl + 2 H+ -> CO2 + phosphatidylethanolamine dioctadecanoyl | cytosol | 4.1.1.65 | WP_095620980.1 | -
rxn09205_c0: Phosphatidylserine syntase (n-C12:0) | L-Serine + CDP-1,2-didodecanoylglycerol -> CMP + 2 H+ + phosphatidylserine didodecanoyl | cytosol | 2.7.8.8 | WP_095623107.1 | -
rxn09197_c0: Phosphatidylserine decarboxylase (n-C12:0) | phosphatidylserine didodecanoyl + 2 H+ -> phosphatidylethanolamine didodecanoyl + CO2 | cytosol | 4.1.1.65 | WP_095620980.1 | -
rxn10229_c0: isopentadecanoyl-CDPdiacylglycerol-serine O-phosphatidyltransferase | L-Serine + CDP-1,2-diisopentadecanoylglycerol -> CMP + 2 H+ + Diisopentadecanoylphosphatidylserine | cytosol | 2.7.8.8 | WP_095623107.1 | -
rxn10235_c0: isopentadecanoyl-phosphatidylserine decarboxylase | Diisopentadecanoylphosphatidylserine + 2 H+ -> Diisopentadecanoylphosphatidylethanolamine + CO2 | cytosol | 4.1.1.65 | WP_095620980.1 | -
rxn10226_c0: isoheptadecanoyl-CDPdiacylglycerol-serine O-phosphatidyltransferase | CDP-1,2-diisoheptadecanoylglycerol + L-Serine -> Diisoheptadecanoylphosphatidylserine + CMP + 2 H+ | cytosol | 2.7.8.8 | WP_095623107.1 | -
rxn10232_c0: isoheptadecanoyl-phosphatidylserine decarboxylase | 2 H+ + Diisoheptadecanoylphosphatidylserine -> Diisoheptadecanoylphosphatidylethanolamine + CO2 | cytosol | 4.1.1.65 | WP_095620980.1 | -
rxn09207_c0: Phosphatidylserine syntase (n-C14:1) | L-Serine + CDP-1,2-ditetradec-7-enoylglycerol -> CMP + 2 H+ + phosphatidylserine ditetradec-7-enoyl | cytosol | 2.7.8.8 | WP_095623107.1 | -
rxn09199_c0: Phosphatidylserine decarboxylase (n-C14:1) | phosphatidylserine ditetradec-7-enoyl + 2 H+ -> CO2 + phosphatidylethanolamine ditetradec-7-enoyl | cytosol | 4.1.1.65 | WP_095620980.1 | -
rxn09208_c0: Phosphatidylserine syntase (n-C16:0) | L-Serine + CDP-1,2-dihexadecanoylglycerol -> CMP + 2 H+ + phosphatidylserine dihexadecanoyl | cytosol | 2.7.8.8 | WP_095623107.1 | -
rxn09200_c0: Phosphatidylserine decarboxylase (n-C16:0) | phosphatidylserine dihexadecanoyl + 2 H+ -> CO2 + phosphatidylethanolamine dihexadecanoyl | cytosol | 4.1.1.65 | WP_095620980.1 | -
rxn10206_c0: anteisoheptadecanoyl-glycerol-3-phosphate O-acyltransferase | Glycerol-3-phosphate + fa12coa -> 1-anteisoheptadecanoyl-sn-glycerol 3-phosphate + CoA | cytosol | 2.3.1.15 | WP_095621661.1 | -
rxn10202_c0: glycerol-3-phosphate: acyl-coa acyltransferase (16:0) | H+ + Glycerol-3-phosphate + Palmitoyl-CoA -> CoA + 1-hexadecanoyl-sn-glycerol 3-phosphate | cytosol | 2.3.1.15 | WP_095621661.1 | -